One subsystem of AGORA2 Escherichia coli B171, a genome-scale metabolic model of Escherichia coli B171, version 2.01: 32 reactions and 63 genes.

reaction | equation | compartment | EC | gene rule | PMID
L-Citramalyl-CoA hydro-lyase | (3S)-citramalyl-CoA(5-) ⇌ Water + itaconyl-CoA(5-) | cytosol | - | ECB171_RS13625 | -
aldehyde dehydrogenase (aminoacetaldehyde, nad[c]) | Aminoacetaldehyde + Water + Nicotinamide adenine dinucleotide ⇌ Glycine + 2 proton + Nicotinamide adenine dinucleotide - reduced | cytosol | 1.2.1.3 | WP_000153502.1 or WP_000183978.1 | -
(R)-Acetoin racemase | (R)-Acetoin ⇌ (S)-Acetoin | cytosol | - | ECB171_RS07255 or WP_000816280.1 | -
2-Oxogluterate synthase | Carbon dioxide + Nicotinamide adenine dinucleotide - reduced + Succinyl-CoA → 2-Oxoglutarate + Coenzyme A + Nicotinamide adenine dinucleotide | cytosol | 1.2.4.2, 1.8.1.4, 2.3.1.61 | ECB171_RS18845 or ECB171_RS18840 | -
alcohol dehydrogenase (glycerol) | D-Glyceraldehyde + proton + Nicotinamide adenine dinucleotide - reduced ⇌ Glycerol + Nicotinamide adenine dinucleotide | cytosol | 1.1.1.1 | ECB171_RS05415 or ECB171_RS01855 or WP_000855625.1 or WP_000737339.1 or ECB171_RS00825 or ECB171_RS10575 or ECB171_RS10240 | -
Lactaldehyde Dehydrogenase | Water + (S)-lactaldehyde + Nicotinamide adenine dinucleotide → 2 proton + L-lactate + Nicotinamide adenine dinucleotide - reduced | cytosol | 1.2.1.22 | ECB171_RS10235 | -
S lactate acetaldehyde lyase formate forming | L-lactate → Acetaldehyde + Formate | cytosol | - | ECB171_RS19425 | -
acetaldehyde dehydrogenase (acetylating) | Acetaldehyde + Coenzyme A + Nicotinamide adenine dinucleotide ⇌ Acetyl-CoA + proton + Nicotinamide adenine dinucleotide - reduced | cytosol | 1.2.1.10 | WP_000044314.1 or ECB171_RS09070 or ECB171_RS00825 | -
Acetyl-CoA:carbon-dioxide ligase (ADP-forming) | Acetyl-CoA + Carboxybiotin-carboxyl-carrier protein → Holocarboxylase (biotin covalent bound to Lys residue of apoC) + Malonyl-CoA | cytosol | 6.4.1.2 | ECB171_RS14765 and ECB171_RS21050 | -
phosphotransacetylase | Acetyl-CoA + hydrogenphosphate ⇌ Acetyl phosphate + Coenzyme A | cytosol | 2.3.1.8 | ECB171_RS08920 or WP_000582985.1 or WP_000086721.1 | -
acetate kinase | Acetate + ATP ⇌ Acetyl phosphate + ADP | cytosol | 2.7.2.1 | (WP_000095707.1 or ECB171_RS11625 or ECB171_RS08915) or (ECB171_RS11625 or WP_001297162.1) | -
acylphosphatase (2) | Acetyl phosphate + Water → Acetate + proton + hydrogenphosphate | cytosol | 3.6.1.7 | ECB171_RS25530 | -
Pyrophosphate:acetate phosphotransferase | Acetate + Diphosphate → Acetyl phosphate + hydrogenphosphate | cytosol | - | WP_000855356.1 or ECB171_RS21870 or WP_000661649.1 or ECB171_RS10610 | -
Formate-hydrogen lyase | Formate + proton → Carbon dioxide + Hydrogen | cytosol | 1.2.1.2, 1.12.1.2 | - | -
L-Lactate dehydrogenase, irreversible | 2 Ferricytochrome c + L-lactate → 2 Ferrocytochrome C + 2 proton + Pyruvate | cytosol | - | ECB171_RS10370 | -
2-aceto-2-hydroxybutanoate synthase | 2-Oxobutanoate + proton + Pyruvate → (S)-2-Aceto-2-hydroxybutanoate + Carbon dioxide | cytosol | 2.2.1.6 | WP_000168480.1 | -
4-hydroxy-2-oxohexanoate pyruvate-lyase (propanal-forming) | Propanal + Pyruvate ⇌ 4-Hydroxy-2-oxohexanoate | cytosol | - | ECB171_RS26225 or WP_001013499.1 | -
D-Lactate Dehydrogenase | D-lactate + Nicotinamide adenine dinucleotide ⇌ proton + Nicotinamide adenine dinucleotide - reduced + Pyruvate | cytosol | 1.1.1.28 | (ECB171_RS01525 or WP_000097363.1 or ECB171_RS08090) or (ECB171_RS08090 or ECB171_RS01525 or WP_000097363.1) | -
pyruvate formate lyase | Coenzyme A + Pyruvate → Acetyl-CoA + Formate | cytosol | 2.3.1.54 | (ECB171_RS11620 or ECB171_RS14120 or ECB171_RS15095 or ECB171_RS20850) or (ECB171_RS20845 or ECB171_RS14115 or ECB171_RS15100) | -
pyruvate oxidase | Water + Pyruvate + Ubiquinone-8 → Acetate + Carbon dioxide + Ubiquinol-8 | cytosol | 1.2.2.2 | ECB171_RS13875 | -
pyruvate oxidase | proton + O2 + hydrogenphosphate + Pyruvate → Acetyl phosphate + Carbon dioxide + Hydrogen peroxide | cytosol | 1.2.3.3 | WP_000815363.1 | -
L-Lactate dehydrogenase (ubiquinone) | L-lactate + Ubiquinone-8 → Pyruvate + Ubiquinol-8 | cytosol | 1.1.2.3 | ECB171_RS10370 | -
L-Lactate dehydrogenase (menaquinone) | L-lactate + Menaquinone 8 → Menaquinol 8 + Pyruvate | cytosol | 1.1.2.3 | ECB171_RS10370 | -
Lactaldehyde reductase (glycolaldehyde) | glycolaldehyde + proton + Nicotinamide adenine dinucleotide - reduced ⇌ 1,2-Ethanediol + Nicotinamide adenine dinucleotide | cytosol | - | ECB171_RS04635 or WP_000013588.1 | -
Malic Enzyme (NADP) | L-malate + Nicotinamide adenine dinucleotide phosphate → Carbon dioxide + Nicotinamide adenine dinucleotide phosphate - reduced + Pyruvate | cytosol | 1.1.1.40 | WP_000342642.1 or ECB171_RS09110 | -
Dihydroxyacetone phosphotransferase | glycerone + Phosphoenolpyruvate → Dihydroxyacetone phosphate + Pyruvate | cytosol | 2.7.1.121 | ECB171_RS00585 or ECB171_RS00585 or ECB171_RS00585 or ECB171_RS00590 or ECB171_RS00585 or ECB171_RS00595 | -
D-Lactate dehydrogenase irreversible | 2 Ferricytochrome c + D-lactate → 2 Ferrocytochrome C + 2 proton + Pyruvate | cytosol | 1.1.2.4, 1.1.2.5 | ECB171_RS08090 or ECB171_RS01525 or WP_000097363.1 | -
Hydroxyacylglutathione Hydrolase | Water + (R)-S-lactoylglutathionate(1-) → Reduced glutathione + proton + D-lactate | cytosol | 3.1.2.6 | ECB171_RS11160 or WP_001052706.1 | -
Lactoylglutathione Lyase | Reduced glutathione + methylglyoxal → (R)-S-lactoylglutathionate(1-) | cytosol | 4.4.1.5 | ECB171_RS02650 or WP_001237796.1 | -
D-lactate dehydrogenase | D-lactate + Ubiquinone-8 → Pyruvate + Ubiquinol-8 | cytosol | 1.1.2.4 | ECB171_RS08090 or WP_000097363.1 or ECB171_RS01525 | -
phosphoenolpyruvate carboxylase | Carbon dioxide + Water + Phosphoenolpyruvate → proton + Oxaloacetate + hydrogenphosphate | cytosol | 4.1.1.31 | ECB171_RS20825 or WP_001005579.1 | -
Pyrophosphate:oxaloacetate carboxy-lyase (transphosphorylating) | Oxaloacetate + Diphosphate → Carbon dioxide + Phosphoenolpyruvate + hydrogenphosphate | cytosol | - | WP_000122063.1 or ECB171_RS03805 | -

Subsystem: Pyruvate metabolism